Purine conversions in an organism or community that the file does not name
Subsystem of MEintmetabat6647Balanced (celawson87/reverseEcology), a genome-scale metabolic model of an organism or community that the file does not name. It holds 6 reactions and 6 genes.

reaction | equation | compartment | EC | gene rule | PMID
rxn00927: Adenosine ribohydrolase | H2O + Adenosine ⇌ Adenine + D-Ribose | cytoplasm | 3.2.2.1, 3.2.2.7, 3.2.2.8 | kb|g.236123.CDS.125 | -
rxn01299: Inosine ribohydrolase | H2O + Inosine ⇌ D-Ribose + HYXN | cytoplasm | 3.2.2.1, 3.2.2.2, 3.2.2.8 | kb|g.236123.CDS.125 | -
rxn01226: Guanosine ribohydrolase | H2O + Guanosine ⇌ Guanine + D-Ribose | cytoplasm | 3.2.2.1, 3.2.2.8 | kb|g.236123.CDS.125 | -
rxn01545: Xanthosine ribohydrolase | H2O + Xanthosine ⇌ XAN + D-Ribose | cytoplasm | 3.2.2.1, 3.2.2.8 | kb|g.236123.CDS.125 | -
rxn00834: IMP:NAD+ oxidoreductase | H2O + NAD + IMP ⇌ H+ + NADH + XMP | cytoplasm | 1.1.1.205 | kb|g.236123.CDS.767 or kb|g.236123.CDS.216 or kb|g.236123.CDS.766 or kb|g.236123.CDS.217 | -
rxn01352: dGTP triphosphohydrolase | H2O + dGTP ⇌ H+ + Deoxyguanosine + Triphosphate | cytoplasm | 3.1.5.1 | kb|g.236123.CDS.633 | -